A KEGG organism pathway
Organism: Leptospira interrogans serovar Copenhageni (Prokaryotes > Bacteria > Spirochaetota > Leptospira)
Projected from a reference pathway through KEGG orthologs, so not all of it need apply to this organism.

[Reaction sequence 1]
Step 1: D-Fructose 6-phosphate + D-Glyceraldehyde 3-phosphate <=> D-Erythrose 4-phosphate + D-Xylulose 5-phosphate (R01067, EC 2.2.1.1). Catalysed by transketolase: tktA (LIC_10913), tkt (LIC_11355), tktC (LIC_12194), LIC_12195.
Step 2: D-Erythrose 4-phosphate + D-Fructose 6-phosphate <=> Sedoheptulose 7-phosphate + D-Glyceraldehyde 3-phosphate. Sedoheptulose 7-phosphate + D-Glyceraldehyde 3-phosphate <=> D-Erythrose 4-phosphate + D-Fructose 6-phosphate (R08575, EC 2.2.1.2). Catalysed by transaldolase: tal (LIC_11652).
Step 3: Sedoheptulose 7-phosphate + D-Glyceraldehyde 3-phosphate <=> D-Ribose 5-phosphate + D-Xylulose 5-phosphate (R01641, EC 2.2.1.1). Catalysed by transketolase: tktA, tkt, tktC, LIC_12195.
Step 4: D-Xylulose 5-phosphate <=> D-Ribulose 5-phosphate. D-Ribulose 5-phosphate <=> D-Xylulose 5-phosphate (R01529, EC 5.1.3.1). Catalysed by ribulose-phosphate 3-epimerase: rpe (LIC_11554).
Step 5: D-Ribulose 5-phosphate <=> D-Ribose 5-phosphate. D-Ribose 5-phosphate <=> D-Ribulose 5-phosphate (R01056, EC 5.3.1.6). Catalysed by ribose 5-phosphate isomerase B: rpiB (LIC_10317).

[Reaction sequence 2 (genes listed for only part of it)]
Step 1: CO2 + D-Ribulose 1,5-bisphosphate <=> 3-Phospho-D-glycerate. Reaction R00024. No gene is listed for this step.
Step 2: 3-Phospho-D-glycerate <=> 3-Phospho-D-glyceroyl phosphate. ATP + 3-Phospho-D-glycerate <=> ADP + 3-Phospho-D-glyceroyl phosphate (R01512, EC 2.7.2.3). Catalysed by phosphoglycerate kinase: pgk (LIC_12091).
Step 3: 3-Phospho-D-glyceroyl phosphate <=> D-Glyceraldehyde 3-phosphate. D-Glyceraldehyde 3-phosphate + Orthophosphate + NAD+ <=> 3-Phospho-D-glyceroyl phosphate + NADH + H+ (R01061, EC 1.2.1.12). Catalysed by glyceraldehyde 3-phosphate dehydrogenase (phosphorylating): gapA (LIC_12090).
Step 4: D-Glyceraldehyde 3-phosphate <=> Glycerone phosphate (R01015, EC 5.3.1.1). Catalysed by triosephosphate isomerase (TIM): tpiA (LIC_12094).
Step 5: D-Glyceraldehyde 3-phosphate + Glycerone phosphate <=> D-Fructose 1,6-bisphosphate. D-Fructose 1,6-bisphosphate <=> Glycerone phosphate + D-Glyceraldehyde 3-phosphate (R01068, EC 4.1.2.13). Catalysed by fructose-bisphosphate aldolase, class I: LIC_12233.
Step 6: D-Fructose 1,6-bisphosphate <=> D-Fructose 6-phosphate. D-Fructose 1,6-bisphosphate + H2O <=> D-Fructose 6-phosphate + Orthophosphate (R00762, EC 3.1.3.11). Catalysed by fructose-1,6-bisphosphatase I: fbp (LIC_11707).
Step 7: D-Fructose 6-phosphate + D-Glyceraldehyde 3-phosphate <=> D-Erythrose 4-phosphate + D-Xylulose 5-phosphate. Reaction R01067 (tktA, tkt, tktC, LIC_12195), as in step 1 of reaction sequence 1.
Step 8: D-Erythrose 4-phosphate + Glycerone phosphate <=> Sedoheptulose 1,7-bisphosphate. Sedoheptulose 1,7-bisphosphate <=> Glycerone phosphate + D-Erythrose 4-phosphate (R01829, EC 4.1.2.13). Catalysed by fructose-bisphosphate aldolase, class I: LIC_12233.
Step 9: From the product of step 7: D-Erythrose 4-phosphate + D-Fructose 6-phosphate <=> Sedoheptulose 7-phosphate + D-Glyceraldehyde 3-phosphate. Reaction R08575 (tal), as in step 2 of reaction sequence 1.
Step 10: From the product of step 8: Sedoheptulose 1,7-bisphosphate <=> Sedoheptulose 7-phosphate. Reaction R01845. No gene is listed for this step.
Step 11: Sedoheptulose 7-phosphate + D-Glyceraldehyde 3-phosphate <=> D-Ribose 5-phosphate + D-Xylulose 5-phosphate. Reaction R01641 (tktA, tkt, tktC, LIC_12195), as in step 3 of reaction sequence 1.
Step 12: D-Ribose 5-phosphate <=> D-Ribulose 5-phosphate. Reaction R01056 (rpiB), as in step 5 of reaction sequence 1.
Step 13: From the product of step 11: D-Xylulose 5-phosphate <=> D-Ribulose 5-phosphate. Reaction R01529 (rpe), as in step 4 of reaction sequence 1.
Step 14: D-Ribulose 5-phosphate <=> D-Ribulose 1,5-bisphosphate. Reaction R01523. No gene is listed for this step.

[Reaction sequence 3 (genes listed for only part of it)]
Step 1: beta-D-Glucose 6-phosphate <=> D-Glucono-1,5-lactone 6-phosphate. Reaction R02736 or R10907. No gene is listed for this step.
Step 2: D-Glucono-1,5-lactone 6-phosphate <=> 6-Phospho-D-gluconate. D-Glucono-1,5-lactone 6-phosphate + H2O <=> 6-Phospho-D-gluconate (R02035, EC 3.1.1.31). Catalysed by 6-phosphogluconolactonase: nagB (LIC_12161).
Step 3: 6-Phospho-D-gluconate <=> D-Ribulose 5-phosphate. Reaction R01528 or R10221. No gene is listed for this step.
Step 4: D-Ribulose 5-phosphate <=> D-Xylulose 5-phosphate. Reaction R01529 (rpe), as in step 4 of reaction sequence 1.
Step 5: From the product of step 3: D-Ribulose 5-phosphate <=> D-Ribose 5-phosphate. Reaction R01056 (rpiB), as in step 5 of reaction sequence 1.
Step 6: D-Ribose 5-phosphate + D-Xylulose 5-phosphate <=> Sedoheptulose 7-phosphate + D-Glyceraldehyde 3-phosphate. Reaction R01641 (tktA, tkt, tktC, LIC_12195), as in step 3 of reaction sequence 1.
Step 7: Sedoheptulose 7-phosphate + D-Glyceraldehyde 3-phosphate <=> D-Erythrose 4-phosphate + D-Fructose 6-phosphate. Reaction R08575 (tal), as in step 2 of reaction sequence 1.
Step 8: D-Erythrose 4-phosphate + D-Xylulose 5-phosphate <=> D-Fructose 6-phosphate + D-Glyceraldehyde 3-phosphate. Reaction R01067 (tktA, tkt, tktC, LIC_12195), as in step 1 of reaction sequence 1.
Step 9: D-Fructose 6-phosphate <=> alpha-D-Glucose 6-phosphate. alpha-D-Glucose 6-phosphate <=> D-Fructose 6-phosphate (R13199, EC 5.3.1.9). Catalysed by glucose-6-phosphate isomerase: pgi (LIC_13105).
Step 10: alpha-D-Glucose 6-phosphate <=> beta-D-Glucose 6-phosphate (R02739, EC 5.3.1.9). Catalysed by glucose-6-phosphate isomerase: pgi.

[Reaction sequence 4 (genes listed for only part of it)]
Step 1: Acetyl-CoA <=> Acetoacetyl-CoA. 2 Acetyl-CoA <=> CoA + Acetoacetyl-CoA (R00238, EC 2.3.1.16, 2.3.1.9). Catalysed by acetyl-CoA C-acetyltransferase: LIC_10974, LIC_13301; acetyl-CoA acyltransferase: erg10 (LIC_11311), LIC_13279.
Step 2: Acetoacetyl-CoA <=> (R)-3-Hydroxybutanoyl-CoA. Reaction R01977. No gene is listed for this step.
Step 3: (R)-3-Hydroxybutanoyl-CoA <=> Crotonoyl-CoA. (R)-3-Hydroxybutanoyl-CoA <=> Crotonoyl-CoA + H2O (R03027, EC 4.2.1.55). Catalysed by 3-hydroxybutyryl-CoA dehydratase: LIC_13280.
Step 4: Crotonoyl-CoA <=> (2S)-Ethylmalonyl-CoA. (2S)-Ethylmalonyl-CoA + NADP+ <=> Crotonoyl-CoA + CO2 + NADPH + H+ (R09291, EC 1.3.1.85). Catalysed by crotonyl-CoA carboxylase/reductase: LIC_10253.
Step 5: (2S)-Ethylmalonyl-CoA <=> (2R)-Ethylmalonyl-CoA. Reaction R09979. No gene is listed for this step.
Step 6: (2R)-Ethylmalonyl-CoA <=> (2S)-Methylsuccinyl-CoA (R09292, EC 5.4.99.63). Catalysed by ethylmalonyl-CoA mutase: mcm2 (LIC_20058).
Step 7: (2S)-Methylsuccinyl-CoA <=> 2-Methylfumaryl-CoA. (2S)-Methylsuccinyl-CoA + Electron-transferring flavoprotein <=> 2-Methylfumaryl-CoA + Reduced electron-transferring flavoprotein (R09293, EC 1.3.8.12). Catalysed by (2S)-methylsuccinyl-CoA dehydrogenase: LIC_13009.
Step 8: 2-Methylfumaryl-CoA <=> L-erythro-3-Methylmalyl-CoA. L-erythro-3-Methylmalyl-CoA <=> 2-Methylfumaryl-CoA + H2O (R05076, EC 4.2.1.148). Catalysed by 2-methylfumaryl-CoA hydratase: maoC (LIC_11359).
Step 9: L-erythro-3-Methylmalyl-CoA <=> Propanoyl-CoA + Glyoxylate. Reaction R00934. No gene is listed for this step.
Step 10: Glyoxylate <=> L-Malyl-CoA. Reaction R00473. No gene is listed for this step.
Step 11: L-Malyl-CoA <=> (S)-Malate. Reaction R10612. No gene is listed for this step.
Step 12: From the product of step 9: Propanoyl-CoA <=> (S)-Methylmalonyl-CoA. Reaction R01859. No gene is listed for this step.
Step 13: (S)-Methylmalonyl-CoA <=> (R)-Methylmalonyl-CoA. Reaction R02765. No gene is listed for this step.
Step 14: (R)-Methylmalonyl-CoA <=> Succinyl-CoA (R00833, EC 5.4.99.2). Catalysed by methylmalonyl-CoA mutase: LIC_20208, mcmA (LIC_20209).

[Further reactions]
Succinate <=> Fumarate. Quinone + Succinate <=> Hydroquinone + Fumarate (R02164, EC 1.3.5.1). Catalysed by succinate dehydrogenase flavoprotein subunit: sdhA (LIC_12002); succinate dehydrogenase iron-sulfur subunit: sdhB (LIC_12003); succinate dehydrogenase cytochrome b subunit: sdhC (LIC_12001).
Fumarate <=> (S)-Malate. (S)-Malate <=> Fumarate + H2O (R01082, EC 4.2.1.2). Catalysed by fumarate hydratase, class II: fumC (LIC_10162).
2-Hydroxymuconate <=> gamma-Oxalocrotonate (R03966, EC 5.3.2.6). Catalysed by 4-oxalocrotonate tautomerase: LIC_11585.
2-Hydroxy-5-methyl-cis,cis-muconate <=> 2-Oxo-5-methyl-cis-muconate (R05389, EC 5.3.2.6). Catalysed by 4-oxalocrotonate tautomerase: LIC_11585.
Oxaloacetate <=> (S)-Malate. (S)-Malate + NAD+ <=> Oxaloacetate + NADH + H+ (R00342, EC 1.1.1.37). Catalysed by malate dehydrogenase: mdh (LIC_11781).
Succinate <=> Succinyl-CoA. ATP + Succinate + CoA <=> ADP + Orthophosphate + Succinyl-CoA (R00405, EC 6.2.1.5). Catalysed by succinyl-CoA synthetase alpha subunit: sucD (LIC_12574); succinyl-CoA synthetase beta subunit: sucC (LIC_12573).
2-Oxoglutarate <=> Isocitrate. Isocitrate + NADP+ <=> 2-Oxoglutarate + CO2 + NADPH + H+ (R00267, EC 1.1.1.42). Catalysed by isocitrate dehydrogenase: icdA (LIC_13244), LIC_13328.
Isocitrate <=> cis-Aconitate. Isocitrate <=> cis-Aconitate + H2O (R01900, EC 4.2.1.3). Catalysed by aconitate hydratase A / 2-methylisocitrate dehydratase: acnA (LIC_20249).
cis-Aconitate <=> Citrate. Citrate <=> cis-Aconitate + H2O (R01325, EC 4.2.1.3). Catalysed by aconitate hydratase A / 2-methylisocitrate dehydratase: acnA.
Oxaloacetate + Acetyl-CoA <=> Citrate. Citrate + CoA <=> Acetyl-CoA + H2O + Oxaloacetate (R00351, EC 2.3.3.1). Catalysed by citrate synthase: gltA (LIC_12829), LIC_12925.
Isocitrate <=> Oxalosuccinate. Isocitrate + NADP+ <=> Oxalosuccinate + NADPH + H+ (R01899, EC 1.1.1.42). Catalysed by isocitrate dehydrogenase: icdA, LIC_13328.
Oxalosuccinate <=> 2-Oxoglutarate. Oxalosuccinate <=> 2-Oxoglutarate + CO2 (R00268, EC 1.1.1.42). Catalysed by isocitrate dehydrogenase: icdA, LIC_13328.
2-Oxoglutarate <=> L-Glutamate. L-Glutamate + NADP+ + H2O <=> 2-Oxoglutarate + Ammonia + NADPH + H+ (R00248, EC 1.4.1.13). Catalysed by glutamate synthase (NADPH) large chain: LIC_12694.
Glycine <=> L-Serine. 5,10-Methylenetetrahydrofolate + Glycine + H2O <=> Tetrahydrofolate + L-Serine (R00945, EC 2.1.2.1). Catalysed by glycine hydroxymethyltransferase: glyA (LIC_12335).
D-Glycerate <=> 2-Phospho-D-glycerate. D-Glycerate + ATP <=> 2-Phospho-D-glycerate + ADP (R08572, EC 2.7.1.165). Catalysed by glycerate 2-kinase: LIC_11445.
2-Phospho-D-glycerate <=> Phosphoenolpyruvate. 2-Phospho-D-glycerate <=> Phosphoenolpyruvate + H2O (R00658, EC 4.2.1.11). Catalysed by enolase 1/2/3: eno (LIC_11954).
trans-Cinnamate <=> cis-3-(3-Carboxyethenyl)-3,5-cyclohexadiene-1,2-diol. trans-Cinnamate + Oxygen + NADH + H+ <=> cis-3-(3-Carboxyethenyl)-3,5-cyclohexadiene-1,2-diol + NAD+ (R06783, EC 1.14.12.19). Catalysed by 3-phenylpropionate/trans-cinnamate dioxygenase ferredoxin component: bedB (LIC_10633).
3-Oxoadipyl-CoA <=> Succinyl-CoA. Succinyl-CoA + Acetyl-CoA <=> CoA + 3-Oxoadipyl-CoA (R00829, EC 2.3.1.16). Catalysed by acetyl-CoA acyltransferase: erg10, LIC_13279.
Acetate <=> Acetyl-CoA. ATP + Acetate + CoA <=> AMP + Diphosphate + Acetyl-CoA (R00235, EC 6.2.1.1). Catalysed by acetyl-CoA synthetase: acsA (LIC_13404).
10-Formyltetrahydrofolate <=> 5,10-Methenyltetrahydrofolate. 5,10-Methenyltetrahydrofolate + H2O <=> 10-Formyltetrahydrofolate + H+ (R01655, EC 3.5.4.9). Catalysed by methylenetetrahydrofolate dehydrogenase (NADP+) / methenyltetrahydrofolate cyclohydrolase: folD (LIC_12026).
5,10-Methenyltetrahydrofolate <=> 5,10-Methylenetetrahydrofolate. 5,10-Methylenetetrahydrofolate + NADP+ <=> 5,10-Methenyltetrahydrofolate + NADPH (R01220, EC 1.5.1.5). Catalysed by methylenetetrahydrofolate dehydrogenase (NADP+) / methenyltetrahydrofolate cyclohydrolase: folD.
5,10-Methylenetetrahydrofolate <=> 5-Methyltetrahydrofolate. 5-Methyltetrahydrofolate + NAD+ <=> 5,10-Methylenetetrahydrofolate + NADH + H+ (R07168, EC 1.5.1.54). Catalysed by methylenetetrahydrofolate reductase (NADH): metF (LIC_20002).
(2R)-3-Sulfolactate <=> 3-Sulfopyruvate. (2R)-3-Sulfolactate + NAD+ <=> 3-Sulfopyruvate + NADH + H+ (R07136, EC 1.1.1.37). Catalysed by malate dehydrogenase: mdh.
L-Aspartate <=> 4-Phospho-L-aspartate. ATP + L-Aspartate <=> ADP + 4-Phospho-L-aspartate (R00480, EC 2.7.2.4). Catalysed by aspartate kinase: lysC (LIC_12909).
4-Phospho-L-aspartate <=> L-Aspartate 4-semialdehyde. L-Aspartate 4-semialdehyde + Orthophosphate + NADP+ <=> 4-Phospho-L-aspartate + NADPH + H+ (R02291, EC 1.2.1.11). Catalysed by aspartate-semialdehyde dehydrogenase: asd (LIC_20266).
D-Fructose 6-phosphate <=> D-Fructose 1,6-bisphosphate. ATP + D-Fructose 6-phosphate <=> ADP + D-Fructose 1,6-bisphosphate (R00756, EC 2.7.1.11). Catalysed by 6-phosphofructokinase 1: pfp (LIC_20088).
Oxaloacetate <=> Phosphoenolpyruvate. ATP + Oxaloacetate <=> ADP + Phosphoenolpyruvate + CO2 (R00341, EC 4.1.1.49). Catalysed by phosphoenolpyruvate carboxykinase (ATP): pckA (LIC_10216).
(S)-Malate <=> Pyruvate + CO2. (S)-Malate + NADP+ <=> Pyruvate + CO2 + NADPH + H+ (R00216, EC 1.1.1.40). Catalysed by malate dehydrogenase (oxaloacetate-decarboxylating)(NADP+): maeB (LIC_10160).
Sulfate <=> Adenylyl sulfate. ATP + Sulfate <=> Diphosphate + Adenylyl sulfate (R00529, EC 2.7.7.4). Catalysed by sulfate adenylyltransferase subunit 1: cysN (LIC_13370); sulfate adenylyltransferase subunit 2: cysD (LIC_13371).
3'-Phosphoadenylyl sulfate <=> Sulfite. Thioredoxin + 3'-Phosphoadenylyl sulfate <=> Thioredoxin disulfide + Sulfite + Adenosine 3',5'-bisphosphate (R02021, EC 1.8.4.8). Catalysed by phosphoadenosine phosphosulfate reductase: cysH (LIC_13372).
Sulfite <=> Hydrogen sulfide. Hydrogen sulfide + 3 NADP+ + 3 H2O <=> Sulfite + 3 NADPH + 3 H+ (R00858, EC 1.8.1.2). Catalysed by sulfite reductase (NADPH) hemoprotein beta-component: cysI (LIC_13367).
(Z)-But-2-ene-1,2,3-tricarboxylate <=> (2S,3R)-3-Hydroxybutane-1,2,3-tricarboxylate. (2S,3R)-3-Hydroxybutane-1,2,3-tricarboxylate <=> (Z)-But-2-ene-1,2,3-tricarboxylate + H2O (R04425, EC 4.2.1.99). Catalysed by aconitate hydratase A / 2-methylisocitrate dehydratase: acnA.
Acetaldehyde <=> Acetate. Acetaldehyde + NAD+ + H2O <=> Acetate + NADH + H+ (R00710, EC 1.2.1.3). Catalysed by aldehyde dehydrogenase (NAD+): alkH (LIC_12761).
Pyruvate <=> Phosphoenolpyruvate. ATP + Pyruvate <=> ADP + Phosphoenolpyruvate (R00200, EC 2.7.1.40). Catalysed by pyruvate kinase: pykA (LIC_11132), pykF (LIC_20264).
Pyruvate <=> Acetyl-CoA. Pyruvate + CoA + NAD+ <=> Acetyl-CoA + CO2 + NADH + H+ (R00209, EC 1.2.1.104). Catalysed by pyruvate dehydrogenase E1 component subunit alpha: acoA (LIC_11897); pyruvate dehydrogenase E1 component subunit beta: acoB (LIC_11898); dihydrolipoyl dehydrogenase: LIC_11159, lpdA (LIC_12475).
L-Glutamate <=> L-Glutamine. 2 L-Glutamate + NADP+ <=> L-Glutamine + 2-Oxoglutarate + NADPH + H+ (R00114, EC 1.4.1.13). Catalysed by glutamate synthase (NADPH) large chain: LIC_12694.
2-Oxoglutarate <=> Succinyl-CoA. 2-Oxoglutarate + CoA + NAD+ <=> Succinyl-CoA + CO2 + NADH + H+ (R08549, EC 1.2.1.105). Catalysed by 2-oxoglutarate dehydrogenase E1 component: odhA (LIC_12474); dihydrolipoyl dehydrogenase: LIC_11159, lpdA; 2-oxoglutarate dehydrogenase E2 component (dihydrolipoamide succinyltransferase): sucB (LIC_12476).
L-Glutamate <=> L-Glutamyl-tRNA(Glu). tRNA(Glu) + L-Glutamate + ATP <=> L-Glutamyl-tRNA(Glu) + Diphosphate + AMP (R05578, EC 6.1.1.17). Catalysed by glutamyl-tRNA synthetase: gltX (LIC_13345).
L-Glutamyl-tRNA(Glu) <=> (S)-4-Amino-5-oxopentanoate. L-Glutamyl-tRNA(Glu) + NADPH + H+ <=> (S)-4-Amino-5-oxopentanoate + tRNA(Glu) + NADP+ (R04109, EC 1.2.1.70). Catalysed by glutamyl-tRNA reductase: hemA (LIC_20008).
(S)-4-Amino-5-oxopentanoate <=> 5-Aminolevulinate. 5-Aminolevulinate <=> (S)-4-Amino-5-oxopentanoate (R02272, EC 5.4.3.8). Catalysed by glutamate-1-semialdehyde 2,1-aminomutase: hemL (LIC_20011).
5-Aminolevulinate <=> Porphobilinogen. 2 5-Aminolevulinate <=> Porphobilinogen + 2 H2O (R00036, EC 4.2.1.24). Catalysed by porphobilinogen synthase: hemB (LIC_20010).
Porphobilinogen <=> Hydroxymethylbilane. 4 Porphobilinogen + H2O <=> Hydroxymethylbilane + 4 Ammonia (R00084, EC 2.5.1.61). Catalysed by hydroxymethylbilane synthase: hemC (LIC_20009).
Uroporphyrinogen III <=> Precorrin 2. 2 S-Adenosyl-L-methionine + Uroporphyrinogen III <=> 2 S-Adenosyl-L-homocysteine + Precorrin 2 (R03194, EC 2.1.1.107). Catalysed by uroporphyrin-III C-methyltransferase: cobA (LIC_13369).
3-Phospho-D-glycerate <=> 3-Phosphonooxypyruvate. 3-Phospho-D-glycerate + NAD+ <=> 3-Phosphonooxypyruvate + NADH + H+ (R01513, EC 1.1.1.95). Catalysed by D-3-phosphoglycerate dehydrogenase / 2-oxoglutarate reductase: serA (LIC_11992).
Glycerone phosphate <=> Methylglyoxal. Glycerone phosphate <=> Methylglyoxal + Orthophosphate (R01016, EC 4.2.3.3). Catalysed by methylglyoxal synthase: mgsA (LIC_12733).
D-Ribose 5-phosphate <=> 5-Phospho-alpha-D-ribose 1-diphosphate. ATP + D-Ribose 5-phosphate <=> AMP + 5-Phospho-alpha-D-ribose 1-diphosphate (R01049, EC 2.7.6.1). Catalysed by ribose-phosphate pyrophosphokinase: prs (LIC_10429).
L-Serine <=> O-Acetyl-L-serine. L-Serine + Acetyl-CoA <=> O-Acetyl-L-serine + CoA (R00586, EC 2.3.1.30). Catalysed by serine O-acetyltransferase: cysE (LIC_10055), LIC_12184.
Hydrogen sulfide + O-Acetyl-L-serine <=> Acetate + L-Cysteine. O-Acetyl-L-serine + Hydrogen sulfide <=> L-Cysteine + Acetate (R00897, EC 2.5.1.47). Catalysed by cysteine synthase: LIC_11820, cysK (LIC_12082).
L-Serine <=> 5,10-Methylenetetrahydromethanopterin. L-Serine + 5,6,7,8-Tetrahydromethanopterin <=> 5,10-Methylenetetrahydromethanopterin + Glycine + H2O (R09099, EC 2.1.2.1). Catalysed by glycine hydroxymethyltransferase: glyA.
2-Phospho-D-glycerate <=> 3-Phospho-D-glycerate (R01518, EC 5.4.2.12). Catalysed by 2,3-bisphosphoglycerate-independent phosphoglycerate mutase: yibO (LIC_10383).
alpha-D-Glucose 6-phosphate <=> beta-D-Fructose 6-phosphate (R02740, EC 5.3.1.9). Catalysed by glucose-6-phosphate isomerase: pgi.
4-Hydroxybenzoate <=> Phenol. 4-Hydroxybenzoate <=> Phenol + CO2 (R01238, EC 4.1.1.61). Catalysed by flavin prenyltransferase: ubiX (LIC_11609); 4-hydroxybenzoate decarboxylase subunit C: LIC_11615.
L-Aspartate 4-semialdehyde <=> (2S,4S)-4-Hydroxy-2,3,4,5-tetrahydrodipicolinate. L-Aspartate 4-semialdehyde + Pyruvate <=> (2S,4S)-4-Hydroxy-2,3,4,5-tetrahydrodipicolinate + H2O (R10147, EC 4.3.3.7). Catalysed by 4-hydroxy-tetrahydrodipicolinate synthase: dapA (LIC_10842).
3-Oxopimeloyl-CoA <=> Glutaryl-CoA. 3-Oxopimeloyl-CoA + CoA <=> Glutaryl-CoA + Acetyl-CoA (R05586, EC 2.3.1.16). Catalysed by acetyl-CoA acyltransferase: erg10, LIC_13279.
Ammonia <=> L-Glutamine. ATP + L-Glutamate + Ammonia <=> ADP + Orthophosphate + L-Glutamine (R00253, EC 6.3.1.2). Catalysed by glutamine synthetase: glnA (LIC_12407).
Acrylic acid <=> Acrylamide. Acrylic acid + Ammonia <=> Acrylamide + H2O (R05551, EC 3.5.1.4). Catalysed by amidase: nylA (LIC_12392).
O-Succinyl-L-homoserine + Hydrogen sulfide <=> L-Homocysteine + Succinate (R01288, EC 2.5.1.48). Catalysed by cystathionine gamma-synthase: met-7 (LIC_10101).
Thiosulfate <=> Sulfite. Thiosulfate + Cyanide ion <=> Sulfite + Thiocyanate (R01931, EC 2.8.1.1). Catalysed by thiosulfate/3-mercaptopyruvate sulfurtransferase: sseA (LIC_11115).
D-Glucose 1-phosphate <=> UDP-glucose. UTP + D-Glucose 1-phosphate <=> Diphosphate + UDP-glucose (R00289, EC 2.7.7.9). Catalysed by UTP--glucose-1-phosphate uridylyltransferase: galU (LIC_20199).
UDP-glucose <=> UDP-glucuronate. UDP-glucose + H2O + 2 NAD+ <=> UDP-glucuronate + 2 NADH + 2 H+ (R00286, EC 1.1.1.22). Catalysed by UDPglucose 6-dehydrogenase: ugd (LIC_12294).
O-Phospho-L-serine <=> L-Serine. O-Phospho-L-serine + H2O <=> L-Serine + Orthophosphate (R00582, EC 3.1.3.3). Catalysed by phosphoserine phosphatase: serB (LIC_11775).
Ethanol <=> Acetaldehyde. Ethanol + NAD+ <=> Acetaldehyde + NADH + H+ (R00754, EC 1.1.1.1). Catalysed by alcohol dehydrogenase, propanol-preferring: adh (LIC_10809).
D-Fructose 1-phosphate <=> Glycerone phosphate. D-Fructose 1-phosphate <=> Glycerone phosphate + D-Glyceraldehyde (R02568, EC 4.1.2.13). Catalysed by fructose-bisphosphate aldolase, class I: LIC_12233.
beta-D-Glucose <=> beta-D-Glucose 6-phosphate. ATP + beta-D-Glucose <=> ADP + beta-D-Glucose 6-phosphate (R01600, EC 2.7.1.2). Catalysed by glucokinase: glcK (LIC_12312).
alpha-D-Glucose <=> alpha-D-Glucose 6-phosphate. ATP + alpha-D-Glucose <=> ADP + alpha-D-Glucose 6-phosphate (R01786, EC 2.7.1.2). Catalysed by glucokinase: glcK.
D-Glucose 1-phosphate <=> alpha-D-Glucose 6-phosphate (R00959, EC 5.4.2.2). Catalysed by phosphoglucomutase: manB (LIC_11766).
Benzoyl phosphate <=> Benzoate. Benzoyl phosphate + H2O <=> Benzoate + Orthophosphate (R01421, EC 3.6.1.7). Catalysed by acylphosphatase: acyP (LIC_13178).
Cholesterol <=> Cholest-4-en-3-one. Cholesterol + Oxygen <=> Cholest-4-en-3-one + Hydrogen peroxide (R01459, EC 1.1.3.6). Catalysed by cholesterol oxidase: choB (LIC_13194), LIC_13195, choD (LIC_13202).
Pyridoxamine <=> Pyridoxal. Pyridoxamine + H2O + Oxygen <=> Pyridoxal + Ammonia + Hydrogen peroxide (R01710, EC 1.4.3.5). Catalysed by pyridoxamine 5'-phosphate oxidase: pdxH (LIC_12520).
Pyridoxine <=> Pyridoxal. Pyridoxine + Oxygen <=> Pyridoxal + Hydrogen peroxide (R01711, EC 1.4.3.5). Catalysed by pyridoxamine 5'-phosphate oxidase: pdxH.
L-Homoserine <=> O-Phospho-L-homoserine. ATP + L-Homoserine <=> ADP + O-Phospho-L-homoserine (R01771, EC 2.7.1.39). Catalysed by homoserine kinase: thrB (LIC_11786).
O-Phospho-L-homoserine <=> L-Threonine. O-Phospho-L-homoserine + H2O <=> L-Threonine + Orthophosphate (R01466, EC 4.2.3.1). Catalysed by threonine synthase: thrC (LIC_10484).
L-Homoserine <=> L-Aspartate 4-semialdehyde. L-Homoserine + NAD+ <=> L-Aspartate 4-semialdehyde + NADH + H+ (R01773, EC 1.1.1.3). Catalysed by homoserine dehydrogenase: hom (LIC_10571).
L-Homoserine <=> L-Aspartate 4-semialdehyde. L-Homoserine + NADP+ <=> L-Aspartate 4-semialdehyde + NADPH + H+ (R01775, EC 1.1.1.3). Catalysed by homoserine dehydrogenase: hom.
L-Homoserine <=> O-Succinyl-L-homoserine. Succinyl-CoA + L-Homoserine <=> CoA + O-Succinyl-L-homoserine (R01777, EC 2.3.1.46). Catalysed by homoserine O-acetyltransferase/O-succinyltransferase: metX (LIC_11853).
LL-2,6-Diaminoheptanedioate <=> meso-2,6-Diaminoheptanedioate (R02735, EC 5.1.1.7). Catalysed by diaminopimelate epimerase: dapF (LIC_10074).
meso-2,6-Diaminoheptanedioate <=> L-Lysine. meso-2,6-Diaminoheptanedioate <=> L-Lysine + CO2 (R00451, EC 4.1.1.20). Catalysed by diaminopimelate decarboxylase: lysA (LIC_12618).
D-Allose 6-phosphate <=> D-Allulose 6-phosphate (R09030, EC 5.3.1.6). Catalysed by ribose 5-phosphate isomerase B: rpiB.
3-Hydroxy-3-(4-methylpent-3-en-1-yl)glutaryl-CoA <=> 7-Methyl-3-oxo-6-octenoyl-CoA. 3-Hydroxy-3-(4-methylpent-3-en-1-yl)glutaryl-CoA <=> 7-Methyl-3-oxo-6-octenoyl-CoA + Acetate (R08090, EC 4.1.3.4). Catalysed by hydroxymethylglutaryl-CoA lyase: LIC_12782.
7-Methyl-3-oxo-6-octenoyl-CoA <=> 5-Methylhex-4-enoyl-CoA + Acetyl-CoA. 7-Methyl-3-oxo-6-octenoyl-CoA + CoA <=> 5-Methylhex-4-enoyl-CoA + Acetyl-CoA (R08091, EC 2.3.1.16). Catalysed by acetyl-CoA acyltransferase: erg10, LIC_13279.
5-Methyl-3-oxo-4-hexenoyl-CoA <=> 3-Methylcrotonyl-CoA. 5-Methyl-3-oxo-4-hexenoyl-CoA + CoA <=> 3-Methylcrotonyl-CoA + Acetyl-CoA (R08095, EC 2.3.1.16). Catalysed by acetyl-CoA acyltransferase: erg10, LIC_13279.
O-Phospho-L-serine <=> 3-Phosphonooxypyruvate. O-Phospho-L-serine + 2-Oxoglutarate <=> 3-Phosphonooxypyruvate + L-Glutamate (R04173, EC 2.6.1.52). Catalysed by phosphoserine aminotransferase: serC (LIC_10315).
2,3,4,5-Tetrahydrodipicolinate <=> (2S,4S)-4-Hydroxy-2,3,4,5-tetrahydrodipicolinate. 2,3,4,5-Tetrahydrodipicolinate + NAD+ + H2O <=> (2S,4S)-4-Hydroxy-2,3,4,5-tetrahydrodipicolinate + NADH + H+ (R04198, EC 1.17.1.8). Catalysed by 4-hydroxy-tetrahydrodipicolinate reductase: dapB (LIC_10843).
2,3,4,5-Tetrahydrodipicolinate <=> (2S,4S)-4-Hydroxy-2,3,4,5-tetrahydrodipicolinate. 2,3,4,5-Tetrahydrodipicolinate + NADP+ + H2O <=> (2S,4S)-4-Hydroxy-2,3,4,5-tetrahydrodipicolinate + NADPH + H+ (R04199, EC 1.17.1.8). Catalysed by 4-hydroxy-tetrahydrodipicolinate reductase: dapB.
N-Succinyl-LL-2,6-diaminoheptanedioate <=> N-Succinyl-2-L-amino-6-oxoheptanedioate. N-Succinyl-LL-2,6-diaminoheptanedioate + 2-Oxoglutarate <=> N-Succinyl-2-L-amino-6-oxoheptanedioate + L-Glutamate (R04475, EC 2.6.1.17). Catalysed by acetylornithine/N-succinyldiaminopimelate aminotransferase: argD (LIC_11767).
Chloroacetaldehyde <=> Chloroacetic acid. Chloroacetaldehyde + NAD+ + H2O <=> Chloroacetic acid + NADH + H+ (R05286, EC 1.2.1.3). Catalysed by aldehyde dehydrogenase (NAD+): alkH.
Chloroacetic acid <=> Glycolate. Chloroacetic acid + H2O <=> Glycolate + Hydrochloric acid (R05287, EC 3.8.1.2). Catalysed by 2-haloacid dehalogenase: LIC_10072.
trans-3-Chloro-2-propene-1-ol <=> trans-3-Chloroallyl aldehyde. trans-3-Chloro-2-propene-1-ol + NAD+ <=> trans-3-Chloroallyl aldehyde + NADH + H+ (R05233, EC 1.1.1.1). Catalysed by alcohol dehydrogenase, propanol-preferring: adh.
trans-3-Chloroallyl aldehyde <=> trans-3-Chloroacrylic acid. trans-3-Chloroallyl aldehyde + H2O <=> trans-3-Chloroacrylic acid + 2 H+ (R05237, EC 1.2.1.3). Catalysed by aldehyde dehydrogenase (NAD+): alkH.
cis-3-Chloro-2-propene-1-ol <=> cis-3-Chloroallyl aldehyde. cis-3-Chloro-2-propene-1-ol + NAD+ <=> cis-3-Chloroallyl aldehyde + NADH + H+ (R05234, EC 1.1.1.1). Catalysed by alcohol dehydrogenase, propanol-preferring: adh.
cis-3-Chloroallyl aldehyde <=> cis-3-Chloroacrylic acid. cis-3-Chloroallyl aldehyde + H2O <=> cis-3-Chloroacrylic acid + 2 H+ (R05238, EC 1.2.1.3). Catalysed by aldehyde dehydrogenase (NAD+): alkH.
Benzoylacetyl-CoA <=> Benzoyl-CoA. Benzoylacetyl-CoA + CoA <=> Benzoyl-CoA + Acetyl-CoA (R05506, EC 2.3.1.16). Catalysed by acetyl-CoA acyltransferase: erg10, LIC_13279.
Phenylpropanoate <=> cis-3-(Carboxy-ethyl)-3,5-cyclo-hexadiene-1,2-diol. Phenylpropanoate + Oxygen + NADH + H+ <=> cis-3-(Carboxy-ethyl)-3,5-cyclo-hexadiene-1,2-diol + NAD+ (R06782, EC 1.14.12.19). Catalysed by 3-phenylpropionate/trans-cinnamate dioxygenase ferredoxin component: bedB.
N-Cyclohexylformamide <=> Cyclohexyl isocyanide. N-Cyclohexylformamide <=> Cyclohexyl isocyanide + H2O (R05771, EC 4.2.1.103). Catalysed by cyclohexyl-isocyanide hydratase: LIC_13026.
1-Hydroxymethylnaphthalene <=> 1-Naphthaldehyde. 1-Hydroxymethylnaphthalene + NAD+ <=> 1-Naphthaldehyde + NADH + H+ (R06917, EC 1.1.1.1). Catalysed by alcohol dehydrogenase, propanol-preferring: adh.
(2-Naphthyl)methanol <=> 2-Naphthaldehyde. (2-Naphthyl)methanol + NAD+ <=> 2-Naphthaldehyde + NADH + H+ (R06927, EC 1.1.1.1). Catalysed by alcohol dehydrogenase, propanol-preferring: adh.
2-Phenylacetamide <=> Phenylacetic acid. 2-Phenylacetamide + H2O <=> Phenylacetic acid + Ammonia (R02540, EC 3.5.1.4). Catalysed by amidase: nylA.
Benzamide <=> Benzoate. Benzamide + H2O <=> Benzoate + Ammonia (R05590, EC 3.5.1.4). Catalysed by amidase: nylA.
3,24-Dioxocholest-4-en-26-oyl-CoA <=> 3-Oxochol-4-en-24-oyl-CoA. 3,24-Dioxocholest-4-en-26-oyl-CoA + CoA <=> 3-Oxochol-4-en-24-oyl-CoA + Propanoyl-CoA (R13467, EC 2.3.1.16). Catalysed by acetyl-CoA acyltransferase: erg10, LIC_13279.
3,22-Dioxochol-4-en-24-oyl-CoA <=> 3-Oxopregnene-20-carboxyl-CoA. 3,22-Dioxochol-4-en-24-oyl-CoA + CoA <=> 3-Oxopregnene-20-carboxyl-CoA + Acetyl-CoA (R13471, EC 2.3.1.16). Catalysed by acetyl-CoA acyltransferase: erg10, LIC_13279.
3-[(3aS,4S,5R,7aS)-5-Hydroxy-7a-methyl-1-oxooctahydro-1H-inden-4-yl]-3-oxopropanoyl-CoA <=> (3aS,4S,5R,7aS)-5-Hydroxy-7a-methyl-1-oxooctahydro-1H-indene-4-carboxyl-CoA + Acetyl-CoA. 3-[(3aS,4S,5R,7aS)-5-Hydroxy-7a-methyl-1-oxooctahydro-1H-inden-4-yl]-3-oxopropanoyl-CoA + CoA <=> (3aS,4S,5R,7aS)-5-Hydroxy-7a-methyl-1-oxooctahydro-1H-indene-4-carboxyl-CoA + Acetyl-CoA (R13479, EC 2.3.1.16). Catalysed by acetyl-CoA acyltransferase: erg10, LIC_13279.
9-Carboxy-6-methyl-3,7-dioxononanoyl-CoA <=> 7-Carboxy-4-methyl-5-oxoheptanoyl-CoA. 9-Carboxy-6-methyl-3,7-dioxononanoyl-CoA + CoA <=> 7-Carboxy-4-methyl-5-oxoheptanoyl-CoA + Acetyl-CoA (R13483, EC 2.3.1.16). Catalysed by acetyl-CoA acyltransferase: erg10, LIC_13279.

This pathway is Microbial metabolism in diverse environments - Leptospira interrogans serovar Copenhageni.
KEGG pathway lic01120
Class: Pathway map

[Modules complete in this genome]
Pentose phosphate pathway, non-oxidative phase, fructose-6P => ribose-5P (M00007)
